One subsystem of Lactobacillus crispatus strain C25 (Tjmoutinho/Lactobacillus), a genome-scale metabolic model of Lactobacillus crispatus: 17 reactions and 18 genes.
The model file names no subsystems; reactions are grouped by the subsystem or pathway that their identifiers have in BiGG, VMH, KEGG or MetaCyc, so a group may be only a fragment of its pathway.

1. ATP:D-ribose 5-phosphotransferase, EC 2.7.1.15
   ATP + D-Ribose <-> ADP + H+ + ribose-5-phosphate  (cytosol)
   Genes: 47770__SBML_DOT,SBML_DOT__peg_._32

2. ATP:D-ribose-5-phosphate diphosphotransferase, EC 2.7.6.1
   ATP + ribose-5-phosphate <-> AMP + H+ + PRPP  (cytosol)
   Genes: 47770__SBML_DOT,SBML_DOT__peg_._1670 or 47770__SBML_DOT,SBML_DOT__peg_._752

3. D-Ribose 1,5-phosphomutase, EC 5.4.2.2, 5.4.2.7
   Ribose 1-phosphate <-> ribose-5-phosphate  (cytosol)
   Genes: 47770__SBML_DOT,SBML_DOT__peg_._2323

4. ATP:2-dehydro-3-deoxy-D-gluconate 6-phosphotransferase, EC 2.7.1.178, 2.7.1.45
   ATP + 2-keto-3-deoxygluconate <-> ADP + H+ + 2-Keto-3-deoxy-6-phosphogluconate  (cytosol)
   Genes: 47770__SBML_DOT,SBML_DOT__peg_._2314

5. 2-dehydro-3-deoxy-D-gluconate-6-phosphate D-glyceraldehyde-3-phosphate-lyase, EC 4.1.2.-, 4.1.2.14
   2-Keto-3-deoxy-6-phosphogluconate <-> Pyruvate + Glyceraldehyde3-phosphate  (cytosol)
   Genes: (47770__SBML_DOT,SBML_DOT__peg_._1105 or 47770__SBML_DOT,SBML_DOT__peg_._606) and (47770__SBML_DOT,SBML_DOT__peg_._1105 or 47770__SBML_DOT,SBML_DOT__peg_._606)

6. sedoheptulose-7-phosphate:D-glyceraldehyde-3-phosphate glyceronetransferase, EC 2.2.1.2
   Glyceraldehyde3-phosphate + Sedoheptulose7-phosphate <-> D-fructose-6-phosphate + D-Erythrose4-phosphate  (cytosol)
   Genes: 47770__SBML_DOT,SBML_DOT__peg_._575

7. 2-deoxy-D-ribose-5-phosphate acetaldehyde-lyase (D-glyceraldehyde-3-phosphate-forming), EC 4.1.2.4
   deoxyribose-5-phosphate <-> Acetaldehyde + Glyceraldehyde3-phosphate  (cytosol)
   Genes: 47770__SBML_DOT,SBML_DOT__peg_._573

8. Sedoheptulose-7-phosphate:D-glyceraldehyde-3-phosphate glycolaldehyde transferase, EC 2.2.1.1
   Glyceraldehyde3-phosphate + Sedoheptulose7-phosphate -> ribose-5-phosphate + D-Xylulose5-phosphate  (cytosol)

9. D-Ribulose-5-phosphate 3-epimerase, EC 5.1.3.1
   D-Ribulose5-phosphate <-> D-Xylulose5-phosphate  (cytosol)
   Genes: 47770__SBML_DOT,SBML_DOT__peg_._353 or 47770__SBML_DOT,SBML_DOT__peg_._874 or 47770__SBML_DOT,SBML_DOT__peg_._875

10. D-Xylulose 5-phosphate D-glyceraldehyde-3-phosphate-lyase (adding phosphate; acetyl-phosphate-forming), EC 4.1.2.22, 4.1.2.9
   Phosphate + D-Xylulose5-phosphate -> H2O + Glyceraldehyde3-phosphate + Acetylphosphate  (cytosol)
   Genes: 47770__SBML_DOT,SBML_DOT__peg_._24

11. ATP:(R)-glycerate 2-phosphotransferase, EC 2.7.1.-, 2.7.1.165, 2.7.1.31
   ATP + Glycerate <-> ADP + H+ + 2-Phospho-D-glycerate  (cytosol)
   Genes: 47770__SBML_DOT,SBML_DOT__peg_._2211

12. Deoxyribokinase, EC 2.7.1.15
   ADP + H+ + deoxyribose-5-phosphate <-> ATP + Thyminose  (cytosol)
   Genes: 47770__SBML_DOT,SBML_DOT__peg_._32

13. ATP:D-Gluconate 6-phosphotransferase, EC 2.7.1.12
   ATP + GLCN <-> ADP + H+ + 6-Phospho-D-gluconate  (cytosol)
   Genes: 47770__SBML_DOT,SBML_DOT__peg_._962 or 47770__SBML_DOT,SBML_DOT__peg_._962

14. 6-Phospho-D-gluconate:NADP+ 2-oxidoreductase (decarboxylating), EC 1.1.1.351, 1.1.1.44
   NADP + 6-Phospho-D-gluconate -> NADPH + CO2 + D-Ribulose5-phosphate  (cytosol)
   Genes: 47770__SBML_DOT,SBML_DOT__peg_._1085

15. D-ribose-5-phosphate aldose-ketose-isomerase, EC 5.3.1.6
   D-Ribulose5-phosphate -> ribose-5-phosphate  (cytosol)

16. beta-D-Glucose-6-phosphate:NADP+ 1-oxoreductase, EC 1.1.1.49
   NADP + beta-D-Glucose 6-phosphate <-> NADPH + H+ + 6-phospho-D-glucono-1-5-lactone  (cytosol)
   Genes: 47770__SBML_DOT,SBML_DOT__peg_._907

17. 6-Phospho-D-glucono-1,5-lactone lactonohydrolase, EC 3.1.1.31
   H2O + 6-phospho-D-glucono-1-5-lactone -> H+ + 6-Phospho-D-gluconate  (cytosol)
   Genes: 47770__SBML_DOT,SBML_DOT__peg_._1328

Genes: 47770__SBML_DOT,SBML_DOT__peg_._1105, 47770__SBML_DOT,SBML_DOT__peg_._606, 47770__SBML_DOT,SBML_DOT__peg_._32, 47770__SBML_DOT,SBML_DOT__peg_._2314, 47770__SBML_DOT,SBML_DOT__peg_._353, 47770__SBML_DOT,SBML_DOT__peg_._874, 47770__SBML_DOT,SBML_DOT__peg_._875, 47770__SBML_DOT,SBML_DOT__peg_._2211, 47770__SBML_DOT,SBML_DOT__peg_._1328, 47770__SBML_DOT,SBML_DOT__peg_._575, 47770__SBML_DOT,SBML_DOT__peg_._573, 47770__SBML_DOT,SBML_DOT__peg_._1670, 47770__SBML_DOT,SBML_DOT__peg_._752, 47770__SBML_DOT,SBML_DOT__peg_._1085, 47770__SBML_DOT,SBML_DOT__peg_._24, 47770__SBML_DOT,SBML_DOT__peg_._962, 47770__SBML_DOT,SBML_DOT__peg_._907, 47770__SBML_DOT,SBML_DOT__peg_._2323

Subsystem: Pentose phosphate pathway